A KEGG organism pathway
Organism: Bacillus subtilis subsp. subtilis RO-NN-1 (Prokaryotes > Bacteria > Bacilli > Bacillus)
The steps and any description are KEGG's general ones. This genome's genes are matched to them by orthology.

[Reaction sequence 1 (genes listed for only part of it)]
Step 1: L-Glutamate => 4-Aminobutanoate. Reaction R00261. No gene is listed for this step.
Step 2: 4-Aminobutanoate <=> Succinate semialdehyde. 4-Aminobutanoate + 2-Oxoglutarate <=> Succinate semialdehyde + L-Glutamate (R01648, EC 2.6.1.19). Catalysed by 4-aminobutyrate aminotransferase / (S)-3-amino-2-methylpropionate transaminase / 5-aminovalerate transaminase: gabT (I33_0447).
Step 3: Succinate semialdehyde => Succinate. Succinate semialdehyde + NAD+ + H2O <=> Succinate + NADH + H+ (R00713, EC 1.2.1.16). Catalysed by succinate-semialdehyde dehydrogenase / glutarate-semialdehyde dehydrogenase: I33_0448. Alternatively: Succinate semialdehyde + NADP+ + H2O <=> Succinate + NADPH + H+ (R00714, EC 1.2.1.16, 1.2.1.79). Catalysed by succinate-semialdehyde dehydrogenase / glutarate-semialdehyde dehydrogenase: I33_0448.

[Further reactions]
L-Glutamate <=> Ammonia + 2-Oxoglutarate. L-Glutamate + NAD+ + H2O <=> 2-Oxoglutarate + Ammonia + NADH + H+ (R00243, EC 1.4.1.2). Catalysed by glutamate dehydrogenase: rocG (I33_3929), gudB (I33_2360).
L-Glutamate <=> Ammonia + 2-Oxoglutarate. L-Glutamate + NADP+ + H2O <=> 2-Oxoglutarate + Ammonia + NADPH + H+ (R00248, EC 1.4.1.13). Catalysed by glutamate synthase (NADPH) large chain: gltA (I33_2067); glutamate synthase (NADPH) small chain: gltB (I33_2066).
L-Glutamine + 2-Oxoglutarate => L-Glutamate. 2 L-Glutamate + NADP+ <=> L-Glutamine + 2-Oxoglutarate + NADPH + H+ (R00114, EC 1.4.1.13). Catalysed by glutamate synthase (NADPH) large chain: gltA; glutamate synthase (NADPH) small chain: gltB.
L-Glutamate => L-Glutamine. ATP + L-Glutamate + Ammonia <=> ADP + Orthophosphate + L-Glutamine (R00253, EC 6.3.1.2). Catalysed by glutamine synthetase: glnA (I33_1939).
L-Glutamine => Ammonia + L-Glutamate. L-Glutamine + H2O <=> L-Glutamate + Ammonia (R00256, EC 3.5.1.2, 6.3.5.5). Catalysed by glutaminase: I33_0283, I33_1665; carbamoyl-phosphate synthase large subunit: I33_1739, I33_1256; carbamoyl-phosphate synthase small subunit: I33_1738, I33_1255; phosphoribosylformylglycinamidine synthase subunit PurQ / glutaminase: purQ (I33_0734).
L-Glutamine => Carbamoyl phosphate. 2 ATP + L-Glutamine + HCO3- + H2O <=> 2 ADP + Orthophosphate + L-Glutamate + Carbamoyl phosphate (R00575, EC 6.3.5.5). Catalysed by carbamoyl-phosphate synthase large subunit: I33_1739, I33_1256; carbamoyl-phosphate synthase small subunit: I33_1738, I33_1255.
2-Oxoglutaramate => 2-Oxoglutarate. 2-Oxoglutaramate + H2O <=> 2-Oxoglutarate + Ammonia (R00269, EC 3.5.1.3). Catalysed by omega-amidase: I33_1528.
L-Glutamine => D-Glucosamine 6-phosphate. L-Glutamine + D-Fructose 6-phosphate <=> L-Glutamate + D-Glucosamine 6-phosphate (R00768, EC 2.6.1.16). Catalysed by glutamine---fructose-6-phosphate transaminase (isomerizing): glmS (I33_0229).
L-Glutamine => 5-Phosphoribosylamine. 5-Phosphoribosylamine + Diphosphate + L-Glutamate <=> L-Glutamine + 5-Phospho-alpha-D-ribose 1-diphosphate + H2O (R01072, EC 2.4.2.14). Catalysed by amidophosphoribosyltransferase: purF (I33_0736).
(S)-1-Pyrroline-5-carboxylate <=> L-Glutamate. (S)-1-Pyrroline-5-carboxylate + NAD+ + 2 H2O <=> L-Glutamate + NADH + H+ (R00707, EC 1.2.1.88). Catalysed by 1-pyrroline-5-carboxylate dehydrogenase: I33_3927, I33_0366.
(S)-1-Pyrroline-5-carboxylate <=> L-Glutamate. (S)-1-Pyrroline-5-carboxylate + NADP+ + 2 H2O <=> L-Glutamate + NADPH + H+ (R00708, EC 1.2.1.88). Catalysed by 1-pyrroline-5-carboxylate dehydrogenase: I33_3927, I33_0366.
Pyruvate => L-Alanine. L-Alanine + NAD+ + H2O <=> Pyruvate + Ammonia + NADH + H+ (R00396, EC 1.4.1.1). Catalysed by alanine dehydrogenase: ald (I33_3284).
2-Oxosuccinamate => Oxaloacetate. 2-Oxosuccinamate + H2O <=> Oxaloacetate + Ammonia (R00348, EC 3.5.1.3). Catalysed by omega-amidase: I33_1528.
L-Aspartate <=> Oxaloacetate. L-Aspartate + 2-Oxoglutarate <=> Oxaloacetate + L-Glutamate (R00355, EC 2.6.1.1). Catalysed by aspartate aminotransferase: aspB (I33_2297); aspartate aminotransferase: I33_1085.
L-Aspartate => Oxaloacetate. L-Aspartate + H2O + Oxygen <=> Oxaloacetate + Ammonia + Hydrogen peroxide (R00357, EC 1.4.3.16). Catalysed by L-aspartate oxidase: nadB (I33_2835).
L-Asparagine => L-Aspartate. L-Asparagine + H2O <=> L-Aspartate + Ammonia (R00485, EC 3.5.1.1). Catalysed by L-asparaginase: I33_2431, I33_0310.
L-Aspartate => Fumarate. L-Aspartate <=> Fumarate + Ammonia (R00490, EC 4.3.1.1). Catalysed by aspartate ammonia-lyase: aspA (I33_2430).
L-Aspartate <=> L-Asparagine. ATP + L-Aspartate + L-Glutamine + H2O <=> AMP + Diphosphate + L-Asparagine + L-Glutamate (R00578, EC 6.3.5.4). Catalysed by asparagine synthase (glutamine-hydrolysing): asnO (I33_1215), asnB (I33_3111).
L-Aspartate => N6-(1,2-Dicarboxyethyl)-AMP. GTP + IMP + L-Aspartate <=> GDP + Orthophosphate + N6-(1,2-Dicarboxyethyl)-AMP (R01135, EC 6.3.4.4). Catalysed by adenylosuccinate synthase: purA (I33_4216).
N6-(1,2-Dicarboxyethyl)-AMP => Fumarate. N6-(1,2-Dicarboxyethyl)-AMP <=> Fumarate + AMP (R01083, EC 4.3.2.2). Catalysed by adenylosuccinate lyase: purB (I33_0731).
L-Aspartate => N-Carbamoyl-L-aspartate. Carbamoyl phosphate + L-Aspartate <=> Orthophosphate + N-Carbamoyl-L-aspartate (R01397, EC 2.1.3.2). Catalysed by aspartate carbamoyltransferase catalytic subunit: pyrB (I33_1736).
L-Aspartate => N-(L-Arginino)succinate. ATP + L-Citrulline + L-Aspartate <=> AMP + Diphosphate + N-(L-Arginino)succinate (R01954, EC 6.3.4.5). Catalysed by argininosuccinate synthase: argG (I33_2995).
N-(L-Arginino)succinate => Fumarate. N-(L-Arginino)succinate <=> Fumarate + L-Arginine (R01086, EC 4.3.2.1). Catalysed by argininosuccinate lyase: argH (I33_2994).

[Compounds on the reference map, across all species]
Ammonia; Pyruvate; L-Glutamate; 2-Oxoglutarate; Oxaloacetate; L-Alanine; Succinate; L-Aspartate; L-Glutamine; Fumarate; L-Asparagine; Citrate; Carbamoyl phosphate; Succinate semialdehyde; 4-Aminobutanoate; D-Glucosamine 6-phosphate; D-Aspartate; N-Carbamoyl-L-aspartate; 2-Oxoglutaramate; N-Acetyl-L-aspartate; 2-Oxosuccinamate; 5-Phosphoribosylamine; N-(L-Arginino)succinate; N6-(1,2-Dicarboxyethyl)-AMP; (S)-1-Pyrroline-5-carboxylate; N-Acetylaspartylglutamate; beta-Citryl-L-glutamate; N-Acetylaspartylglutamylglutamate

This pathway is Alanine, aspartate and glutamate metabolism - Bacillus subtilis subsp. subtilis RO-NN-1.
KEGG pathway bsr00250
Class: Metabolism > Amino acid metabolism

[Related pathways]
Glycolysis / Gluconeogenesis; Citrate cycle (TCA cycle); Arginine biosynthesis; Purine metabolism; Pyrimidine metabolism; Glycine, serine and threonine metabolism; Monobactam biosynthesis; Lysine biosynthesis; Arginine and proline metabolism; Histidine metabolism; beta-Alanine metabolism; Cyanoamino acid metabolism; D-Amino acid metabolism; Glutathione metabolism; Amino sugar and nucleotide sugar metabolism; Pyruvate metabolism; Glyoxylate and dicarboxylate metabolism; Butanoate metabolism; C5-Branched dibasic acid metabolism; Nicotinate and nicotinamide metabolism; Pantothenate and CoA biosynthesis; Porphyrin metabolism; Nitrogen metabolism
